even iso-branched-chain fatty acid biosynthesis in an organism or community that the file does not name
Subsystem of SRR22360822_bin.23 (ParkinsonLab/Chicken_microbiome), a genome-scale metabolic model of an organism or community that the file does not name. It holds 4 reactions and 2 genes.

1. L-Leucine:2-oxoglutarate aminotransferase (rxn00806_c0), EC 2.6.1.42
   2-Oxoglutarate + L-Leucine <=> L-Glutamate + 4MOP  (cytosol)
   Genes: k141_159496_585_1544

2. L-Valine:2-oxoglutarate aminotransferase (rxn00903_c0), EC 2.6.1.42
   2-Oxoglutarate + L-Valine <=> L-Glutamate + 3-Methyl-2-oxobutanoate  (cytosol)
   Genes: k141_159496_585_1544

3. L-Isoleucine:2-oxoglutarate aminotransferase (rxn01575_c0), EC 2.6.1.42
   2-Oxoglutarate + L-Isoleucine <=> L-Glutamate + 3MOP  (cytosol)
   Genes: k141_159496_585_1544

4. Dodecanoyl-[acyl-carrier-protein] hydrolase (rxn06556_c0), EC 3.1.2.21
   H2O + Dodecanoyl-ACP => H+ + ddca + ACP  (cytosol)
   Genes: k141_62211_994_3177

Genes: k141_159496_585_1544, k141_62211_994_3177